One subsystem of B. burgdorferi B31 (pjgwynne/iBB151), a genome-scale metabolic model of an organism or community that the file does not name: 4 reactions and 4 genes.
The model file names no subsystems; reactions are grouped by the subsystem or pathway that their identifiers have in BiGG, VMH, KEGG or MetaCyc, so a group may be only a fragment of its pathway.

- ATP + D-alanyl-D-alanine + UDP-N-acetyl-alpha-D-muramoyl-L-alanyl-gamma-D-glutamyl-L-ornithine -> ADP + phosphate + UDP-N-acetyl-alpha-D-muramoyl-L-alanyl-gamma-D-glutamyl-L-ornithyl-D-alanyl-D-alanine in the cytosol. D-alanyl-D-alanine-adding enzyme;UDP-N-acetylmuramoyl-tripeptide--D-alanyl-D-alanine ligase (EC 6.3.2.10), encoded by BB_0304.
- UDP-N-acetyl-alpha-D-muramoyl-L-alanyl-gamma-D-glutamyl-L-ornithyl-D-alanyl-D-alanine + di-trans,octa-cis-undecaprenyl phosphate <-> UMP + undecaprenyldiphospho-N-acetylmuramoyl-L-alanyl-gamma-D-glutamyl-ornithine-D-alanyl-D-alanine in the cytosol. UDP-N-acetylmuramoyl-L-alanyl-D-glutamyl-meso-2,6-diaminopimelyl-D-alanyl-D-alanine:di-trans,poly-cis-undecaprenyl phosphate phospho-N-acetylmuramoyl-pentapeptide-transferase (EC 2.7.8.13), encoded by BB_0303.
- UDP-N-acetyl-alpha-D-glucosamine + undecaprenyldiphospho-N-acetylmuramoyl-L-alanyl-gamma-D-glutamyl-ornithine-D-alanyl-D-alanine -> H+ + UDP + all-trans-undecaprenyldiphospho-[(N-acetyl-beta-D-glucosaminyl)-(1,4)-]-N-acetyl-alpha-D-muramoyl-L-alanyl-gamma-D-glutamyl-ornithine-D-alanyl-D-alanine in the cytosol. UDP-N-acetylglucosamine--N-acetylmuramyl-(pentapeptide) pyrophosphoryl-undecaprenol N-acetylglucosamine transferase (EC 2.4.1.227), encoded by BB_0767.
- H2O + di-trans,octa-cis-undecaprenyl diphosphate -> H+ + phosphate + di-trans,octa-cis-undecaprenyl phosphate in the cytosol. undecaprenyl pyrophosphate phosphatase (EC 3.6.1.27), encoded by BB_0258.

Subsystem: Peptidoglycan biosynthesis